Cardiolipin Biosynthesis CL(i-13:0/a-21:0/i-21:0/i-13:0) (SMP0056511, PW057429)

Organism: Homo sapiens
Category: Disease

Description
Cardiolipin (CL) is an important component of the inner mitochondrial membrane where it constitutes about 20% of the total lipid composition. It is essential for the optimal function of numerous enzymes that are involved in mitochondrial energy metabolism. (Wikipedia) Cardiolipin biosynthesis occurs mainly in the mitochondria, but there also exists an alternative synthesis route for CDP-diacylglycerol that takes place in the endoplasmic reticulum. This second route may supplement this pathway. All membrane-localized enzymes are coloured dark green in the image. First, dihydroxyacetone phosphate (or glycerone phosphate) from glycolysis is used by the cytosolic enzyme glycerol-3-phosphate dehydrogenase [NAD(+)] to synthesize sn-glycerol 3-phosphate. Second, the mitochondrial outer membrane enzyme glycerol-3-phosphate acyltransferase esterifies an acyl-group to the sn-1 position of sn-glycerol 3-phosphate to form 1-acyl-sn-glycerol 3-phosphate (lysophosphatidic acid or LPA). Third, the enzyme 1-acyl-sn-glycerol-3-phosphate acyltransferase converts LPA into phosphatidic acid (PA or 1,2-diacyl-sn-glycerol 3-phosphate) by esterifying an acyl-group to the sn-2 position of the glycerol backbone. PA is then transferred to the inner mitochondrial membrane to continue cardiolipin synthesis. Fourth, magnesium-dependent phosphatidate cytidylyltransferase catalyzes the conversion of PA into CDP-diacylglycerol. Fifth, CDP-diacylglycerol--glycerol-3-phosphate 3-phosphatidyltransferase synthesizes phosphatidylglycerophosphate (PGP). Sixth, phosphatidylglycerophosphatase and protein-tyrosine phosphatase dephosphorylates PGP to form phosphatidylglycerol (PG). Last, cardiolipin synthase catalyzes the synthesis of cardiolipin by transferring a phosphatidyl group from a second CDP-diacylglycerol to PG. It requires a divalent metal cation cofactor. Newly synthesized cardiolipins undergo remodeling, a process carried out by the enzyme tafazzin. A mutated tafazzin gene disrupts this post-synthetic remodeling and causes Barth syndrome (BTHS), an X-linked human disease (PMID: 16973164). BTHS patients seem to lack acyl specificity and consequently, many potential cardiolipin species can exist (PMID: 16226238).

Reactions and transport
1. NADH + Dihydroxyacetone phosphate + Hydrogen Ion => NAD + Glycerol 3-phosphate; enzyme: Glycerol-3-phosphate dehydrogenase [NAD(+)], cytoplasmic (GPD1)
2. Isotridecanoyl-CoA + Glycerol 3-phosphate => Coenzyme A + LPA(i-13:0/0:0); enzyme: Glycerol-3-phosphate acyltransferase 1, mitochondrial (GPAM)
3. LPA(i-13:0/0:0) + Anteisoheneicosanoyl-CoA => Coenzyme A + PA(i-13:0/a-21:0); enzyme: 1-acyl-sn-glycerol-3-phosphate acyltransferase epsilon (AGPAT5)
4. Cytidine triphosphate + PA(i-13:0/a-21:0) => Pyrophosphate + CDP-DG(i-13:0/a-21:0); enzyme: Phosphatidate cytidylyltransferase 2 (CDS2); EC 2.7.7.41
5. CDP-DG(i-13:0/a-21:0) + Glycerol 3-phosphate => Cytidine monophosphate + PGP(i-13:0/a-21:0); enzyme: CDP-diacylglycerol--glycerol-3-phosphate 3-phosphatidyltransferase, mitochondrial (PGS1); EC 2.7.8.5
6. PGP(i-13:0/a-21:0) + Water => PG(i-13:0/a-21:0) + Phosphate; enzyme: Phosphatidylglycerophosphatase and protein-tyrosine phosphatase 1 (PTPMT1)
7. CDP-DG(i-21:0/i-13:0) + PG(i-13:0/a-21:0) => Cytidine monophosphate + CL(i-13:0/a-21:0/i-21:0/i-13:0); enzyme: Cardiolipin synthase (CRLS1)

Linked pathways
Glycolysis via Dihydroxyacetone phosphate

Proteins
Phosphatidate cytidylyltransferase 2 (CDS2, O95674); Cardiolipin synthase (CRLS1, Q9UJA2); CDP-diacylglycerol--glycerol-3-phosphate 3-phosphatidyltransferase, mitochondrial (PGS1, Q32NB8); Glycerol-3-phosphate acyltransferase 1, mitochondrial (GPAM, Q9HCL2); Glycerol-3-phosphate dehydrogenase [NAD(+)], cytoplasmic (GPD1, P21695); Phosphatidylglycerophosphatase and protein-tyrosine phosphatase 1 (PTPMT1, Q8WUK0); 1-acyl-sn-glycerol-3-phosphate acyltransferase epsilon (AGPAT5, Q9NUQ2)

Metabolites
Anteisoheneicosanoyl-CoA; CDP-DG(i-13:0/a-21:0); CDP-DG(i-21:0/i-13:0); CL(i-13:0/a-21:0/i-21:0/i-13:0); Coenzyme A; Cytidine monophosphate; Cytidine triphosphate; Dihydroxyacetone phosphate; Glycerol 3-phosphate; Hydrogen Ion; Isotridecanoyl-CoA; LPA(i-13:0/0:0); NAD; NADH; PA(i-13:0/a-21:0); PG(i-13:0/a-21:0); PGP(i-13:0/a-21:0); Phosphate; Pyrophosphate; Water

References
PMID 16678169, PMID 21173190, PMID 22409430, PMID 18238778, PMID 16460752, PMID 24549054, PMID 7772607, PMID 14702039, PMID 17974005